methylerythritol phosphate pathway I in an organism or community that the file does not name
Subsystem of Generated by homology with MetaCyc database (JunGeng/Microbiota-D3), a genome-scale metabolic model of an organism or community that the file does not name. It holds 8 reactions and 10 genes.

- D-glyceraldehyde 3-phosphate + H+ + pyruvate → CO2 + 1-deoxy-D-xylulose 5-phosphate in the system. 1-deoxy-D-xylulose-5-phosphate synthase;1-deoxy-D-xylulose 5-phosphate synthase;1-deoxyxylulose-5-phosphate synthase (EC 2.2.1.7), encoded by WP_004844068.1 or WP_024853283.1 or WP_024853666.1 or WP_024854701.1. Rhea 12606; KEGG R05636.
- 2-C-methyl-D-erythritol 4-phosphate + NADP+ ⇌ 1-deoxy-D-xylulose 5-phosphate + NADPH + H+ in the system. 1-deoxy-D-xylulose 5-phosphate reductoisomerase;1-deoxy-D-ribulose 5-phosphate reductoisomerase (EC 1.1.1.267), encoded by WP_024852811.1. Rhea 13720; KEGG R05688.
- 2-C-methyl-D-erythritol 4-phosphate + CTP + H+ → 4-(cytidine 5'-diphospho)-2-C-methyl-D-erythritol + diphosphate in the system. 2-C-methyl-D-erythritol 4-phosphate cytidylyltransferase;4-diphosphocytidyl-2C-methyl-D-erythritol synthase (EC 2.7.7.60), encoded by WP_024853213.1. Rhea 13429; KEGG R05633.
- 4-(cytidine 5'-diphospho)-2-C-methyl-D-erythritol + ATP → 2-phospho-4-(cytidine 5'-diphospho)-2-C-methyl-D-erythritol + ADP + H+ in the system. 4-(cytidine 5'-diphospho)-2-C-methyl-D-erythritol kinase;4-diphosphocytidyl-2-C-methyl-D-erythritol kinase (EC 2.7.1.148), encoded by WP_024853946.1. Rhea 18438; KEGG R05634.
- 2-phospho-4-(cytidine 5'-diphospho)-2-C-methyl-D-erythritol → 2-C-methyl-D-erythritol-2,4-cyclodiphosphate + CMP in the system. 2-C-methyl-D-erythritol 2,4-cyclodiphosphate synthase;2C-methyl-D-erythritol 2,4-cyclodiphosphate synthase (EC 4.6.1.12), encoded by WP_024852538.1. Rhea 23865; KEGG R05637.
- 2-C-methyl-D-erythritol-2,4-cyclodiphosphate + Reduced-flavodoxins → (E)-4-hydroxy-3-methylbut-2-en-1-yl diphosphate + Oxidized-flavodoxins + H+ + H2O in the system. 1-hydroxy-2-methyl-2-(E)-butenyl 4-diphosphate synthase (EC 1.17.7.3), encoded by WP_081741048.1. Rhea 43606.
- (E)-4-hydroxy-3-methylbut-2-en-1-yl diphosphate + 2 H+ + 2 Reduced-ferredoxins → isopentenyl diphosphate + 2 Oxidized-ferredoxins + H2O in the system. isopentenyl-diphosphate:NAD(P)+ oxidoreductase (EC 1.17.7.4), encoded by WP_024854863.1. Rhea 24490; KEGG R08209, R05884.
- (E)-4-hydroxy-3-methylbut-2-en-1-yl diphosphate + 2 H+ + 2 Reduced-ferredoxins → dimethylallyl diphosphate + 2 Oxidized-ferredoxins + H2O in the system. dimethylallyl-diphosphate:NAD(P)+ oxidoreductase (EC 1.17.7.4), encoded by WP_024854863.1. Rhea 24827; KEGG R08210, R07219.